enhydrae_gcf (tomstoten/bionetwork_project): indole-3-acetate inactivation II
Organism: an organism or community that the file does not name
1 reaction.
The model file names no subsystems; reactions are grouped by the subsystem or pathway that their identifiers have in BiGG, VMH, KEGG or MetaCyc, so a group may be only a fragment of its pathway.

Boundary reactions, cytosol, both ways: (2S)-2-[2-(1H-indol-3-yl)acetamido]butanedioate.